AGORA2 Staphylococcus aureus subsp aureus M876: Peptide metabolism
Organism: Staphylococcus aureus subsp aureus M876
18 reactions and 3 genes.

1. Hydrolysis of L-alanyl-L-aspartate, EC 3.4.11.23
   L-alanyl-L-aspartate + H2O <-> L-alanine + L-aspartate  (cytosol)
   Genes: SAEG_RS16205 or SAEG_RS11000 or SAEG_RS14255

2. Hydrolysis of L-alanyl-L-glutamine, EC 3.4.11.23
   L-alanyl-L-glutamine + H2O <-> L-alanine + L-glutamine  (cytosol)
   Genes: SAEG_RS16205 or SAEG_RS11000 or SAEG_RS14255

3. Hydrolysis of L-alanyl-L-glutamate, EC 3.4.11.23
   L-alanyl-L-glutamate + H2O <-> L-alanine + L-glutamate  (cytosol)
   Genes: SAEG_RS16205 or SAEG_RS11000 or SAEG_RS14255

4. Hydrolysis of L-alanylglycine, EC 3.4.11.23
   L-alanylglycine + H2O <-> L-alanine + Glycine  (cytosol)
   Genes: SAEG_RS16205 or SAEG_RS11000 or SAEG_RS14255

5. Hydrolysis of L-alanyl-L-histidine, EC 3.4.11.23
   L-alanyl-L-histidine + H2O <-> L-alanine + L-histidine  (cytosol)
   Genes: SAEG_RS16205 or SAEG_RS11000 or SAEG_RS14255

6. Hydrolysis of L-alanyl-L-leucine, EC 3.4.11.23
   L-alanyl-L-leucine + H2O <-> L-alanine + L-leucine  (cytosol)
   Genes: SAEG_RS16205 or SAEG_RS11000 or SAEG_RS14255

7. Hydrolysis of L-alanyl-L-threonine, EC 3.4.11.23
   L-alanyl-L-threonine + H2O <-> L-alanine + L-threonine  (cytosol)
   Genes: SAEG_RS16205 or SAEG_RS11000 or SAEG_RS14255

8. Hydrolysis of L-methionyl-L-alanine, EC 3.4.11.23
   H2O + L-methionyl-L-alanine <-> L-alanine + L-methionine  (cytosol)
   Genes: SAEG_RS16205 or SAEG_RS11000 or SAEG_RS14255

9. Hydrolysis of Glycyl-L-methionine, EC 3.4.11.23
   Glycyl-L-methionine + H2O <-> Glycine + L-methionine  (cytosol)
   Genes: SAEG_RS16205 or SAEG_RS11000 or SAEG_RS14255

10. Hydrolysis of Glycyl-L-asparagine, EC 3.4.11.23
   Glycyl-L-asparagine + H2O <-> L-asparagine + Glycine  (cytosol)
   Genes: SAEG_RS16205 or SAEG_RS11000 or SAEG_RS14255

11. Hydrolysis of Glycyl-L-aspartate, EC 3.4.11.23
   Glycyl-L-aspartate + H2O <-> L-aspartate + Glycine  (cytosol)
   Genes: SAEG_RS16205 or SAEG_RS11000 or SAEG_RS14255

12. Hydrolysis of Glycyl-L-glutamine, EC 3.4.11.23
   Glycyl-L-glutamine + H2O <-> L-glutamine + Glycine  (cytosol)
   Genes: SAEG_RS16205 or SAEG_RS11000 or SAEG_RS14255

13. Hydrolysis of Glycyl-L-glutamate, EC 3.4.11.23
   Glycyl-L-glutamate + H2O <-> L-glutamate + Glycine  (cytosol)
   Genes: SAEG_RS16205 or SAEG_RS11000 or SAEG_RS14255

14. Hydrolysis of Glycylleucine, EC 3.4.11.2
   Glycylleucine + H2O <-> Glycine + L-leucine  (cytosol)
   Genes: SAEG_RS16205 or SAEG_RS11000 or SAEG_RS14255

15. Hydrolysis of Glycylphenylalanine, EC 3.4.11.2
   Glycylphenylalanine + H2O <-> Glycine + L-phenylalanine  (cytosol)
   Genes: SAEG_RS16205 or SAEG_RS11000 or SAEG_RS14255

16. Hydrolysis of Prolylglycine, EC 3.4.13.18
   Glycylproline + H2O <-> Glycine + L-proline  (cytosol)
   Genes: SAEG_RS16205 or SAEG_RS11000 or SAEG_RS14255

17. Hydrolysis of Glycyl-L-tyrosine, EC 3.4.11.23
   Glycyl-L-tyrosine + H2O <-> Glycine + L-tyrosine  (cytosol)
   Genes: SAEG_RS16205 or SAEG_RS11000 or SAEG_RS14255

18. Gly-Cys aminopeptidase
   Gly-Cys + H2O -> L-cysteine + Glycine  (cytosol)
   Genes: SAEG_RS16205 or SAEG_RS11000 or SAEG_RS14255

Genes: SAEG_RS16205, SAEG_RS11000, SAEG_RS14255